iCBI665 (TrinhLab/ctherm-gem): Folate Metabolism
Organism: an organism or community that the file does not name
7 reactions and 7 genes.
The model file names no subsystems; reactions are grouped by the subsystem or pathway that their identifiers have in BiGG, VMH, KEGG or MetaCyc, so a group may be only a fragment of its pathway.

reaction | equation | compartment | EC | gene rule | PMID
Tetrahydrofolate L glutamate gamma ligase ADP forming | ATP + L Glutamate + Tetrahydrofolate -> ADP + H plus + Phosphate + THF L glutamate | cytosol_0 | 6.3.2.17 | CLO1313_RS04435_CDS_1 [CLO1313_RS04435] | -
5 10 Methenyltetrahydrofolate 5 hydrolase decyclizing | H2O + 5 10 Methenyltetrahydrofolate <-> 10 Formyltetrahydrofolate + H plus | cytosol_0 | 1.5.1.15, 3.5.4.9 | CLO1313_RS05690_CDS_1 [CLO1313_RS05690] | -
Formate tetrahydrofolate ligase ADP forming | ATP + Formate + Tetrahydrofolate -> 10 Formyltetrahydrofolate + ADP + Phosphate | cytosol_0 | 6.3.4.3 | CLO1313_RS00160_CDS_1 [CLO1313_RS00160] or CLO1313_RS05155_CDS_1 [CLO1313_RS05155] or CLO1313_RS05160_CDS_1 [CLO1313_RS05160] | -
5 10 methylenetetrahydrofolate NADP plus oxidoreductase | 5 10 Methylenetetrahydrofolate + NADP <-> 5 10 Methenyltetrahydrofolate + NADPH | cytosol_0 | 1.5.1.5 | CLO1313_RS05690_CDS_1 [CLO1313_RS05690] | -
dihydrofolate NADP plus oxidoreductase | Dihydrofolate + NADP -> Folate + H plus + NADPH | cytosol_0 | - | CLO1313_RS05255_CDS_1 [CLO1313_RS05255] | -
2 Amino 4 hydroxy 6 erythro 1 2 3 trihydroxypropyl dihydropteridine triphosphate phosphohydrolase alkaline optimum | 7 8 Dihydroneopterin 3 triphosphate + 3 H2O -> Dihydroneopterin + 3 H plus + 3 Phosphate | cytosol_0 | 3.1.3.1 | Unknown [U] | -
glycolaldehyde NAD plus oxidoreductase | Glycolaldehyde + H2O + NAD -> Glycolate + 2 H plus + NADH | cytosol_0 | 1.2.1.21 | Unknown [U] | -